# Metabolic pathways - Bradyrhizobium ontarionense (part 4 of 7)
KEGG pathway boy01100
Organism: Bradyrhizobium ontarionense (Prokaryotes > Bacteria > Alphaproteobacteria > Bradyrhizobium)
Derived from the reference map by orthology, which does not show that the pathway is active here.
Only part of this genome's gene assignments is listed here.

Pyrimidine degradation, uracil => beta-alanine, thymine => 3-aminoisobutanoate (module M00046, partly present)
Step 2: 5,6-Dihydrouracil <=> 3-Ureidopropionate. 5,6-Dihydrouracil + H2O <=> 3-Ureidopropionate (R02269, EC 3.5.2.2). Catalysed by dihydropyrimidinase: hydA (LQG66_15105), hydA (LQG66_16620), hydA (LQG66_30125).
Step 3: 3-Ureidopropionate <=> beta-Alanine. 3-Ureidopropionate + H2O <=> beta-Alanine + CO2 + Ammonia (R00905, EC 3.5.1.6). Catalysed by beta-ureidopropionase / N-carbamoyl-L-amino-acid hydrolase: LQG66_11675, LQG66_19730.
Step 4: New starting compound: Thymine <=> (R)-5,6-Dihydrothymine. Reaction R01415 or R11026.
Step 5: (R)-5,6-Dihydrothymine <=> (R)-3-Ureidoisobutyrate. (R)-5,6-Dihydrothymine + H2O <=> (R)-3-Ureidoisobutyrate (R03055, EC 3.5.2.2). Catalysed by dihydropyrimidinase: hydA.
Step 6: (R)-3-Ureidoisobutyrate <=> (R)-3-Amino-2-methylpropanoate. (R)-3-Ureidoisobutyrate + H2O <=> (R)-3-Amino-2-methylpropanoate + CO2 + Ammonia (R04666, EC 3.5.1.6). Catalysed by beta-ureidopropionase / N-carbamoyl-L-amino-acid hydrolase: LQG66_11675, LQG66_19730.

Deoxyribonucleotide biosynthesis, ADP/GDP/CDP/UDP => dATP/dGTP/dCTP/dUTP (module M00053, partly present)
Step 1: ADP <=> dADP. Reaction R02017.
Step 2: dADP <=> dATP. ATP + dADP <=> ADP + dATP (R01137, EC 2.7.4.6). Catalysed by nucleoside-diphosphate kinase: ndk.
Step 3: New starting compound: GDP <=> dGDP. Reaction R02019.
Step 4: dGDP <=> dGTP. ATP + dGDP <=> ADP + dGTP (R01857, EC 2.7.4.6). Catalysed by nucleoside-diphosphate kinase: ndk.
Step 5: New starting compound: CDP <=> dCDP. Reaction R02024.
Step 6: dCDP <=> dCTP. ATP + dCDP <=> ADP + dCTP (R02326, EC 2.7.4.6). Catalysed by nucleoside-diphosphate kinase: ndk.
Step 7: New starting compound: UDP <=> dUDP. Reaction R02018.
Step 8: dUDP <=> dUTP. Reaction R02331 (ndk), as in step 2 of module M00938.

Leucine degradation, leucine => acetoacetate + acetyl-CoA (module M00036, partly present)
Step 1: L-Leucine <=> 4-Methyl-2-oxopentanoate. L-Leucine + 2-Oxoglutarate <=> 4-Methyl-2-oxopentanoate + L-Glutamate (R01090, EC 2.6.1.42). Catalysed by branched-chain amino acid aminotransferase: LQG66_26535, LQG66_30815.
Step 2: 4-Methyl-2-oxopentanoate + Enzyme N6-(lipoyl)lysine => [Dihydrolipoyllysine-residue (2-methylpropanoyl)transferase] S-(3-methylbutanoyl)dihydrolipoyllysine. Reaction R07601 then R07602.
Step 3: [Dihydrolipoyllysine-residue (2-methylpropanoyl)transferase] S-(3-methylbutanoyl)dihydrolipoyllysine <=> 3-Methylbutanoyl-CoA + Enzyme N6-(dihydrolipoyl)lysine. Reaction R04097.
Step 4: Enzyme N6-(dihydrolipoyl)lysine <=> Enzyme N6-(lipoyl)lysine. Reaction R07618 (lpdA), as in step 6 of module M00009.
Step 5: From the product of step 3: 3-Methylbutanoyl-CoA <=> 3-Methylcrotonyl-CoA. 3-Methylbutanoyl-CoA + FAD <=> 3-Methylcrotonyl-CoA + FADH2 (R04095, EC 1.3.8.7). Catalysed by acyl-CoA dehydrogenase: LQG66_01460, LQG66_05190, LQG66_09380, LQG66_11485, LQG66_17080, LQG66_24695, LQG66_26550, LQG66_26670.
Step 6: 3-Methylcrotonyl-CoA <=> 3-Methylglutaconyl-CoA. Reaction R04138.
Step 7: 3-Methylglutaconyl-CoA <=> (S)-3-Hydroxy-3-methylglutaryl-CoA. Reaction R02085.
Step 8: (S)-3-Hydroxy-3-methylglutaryl-CoA <=> Acetoacetate. (S)-3-Hydroxy-3-methylglutaryl-CoA <=> Acetyl-CoA + Acetoacetate (R01360, EC 4.1.3.4). Catalysed by hydroxymethylglutaryl-CoA lyase: LQG66_04630, LQG66_17230.

NAD biosynthesis, aspartate => quinolinate => NAD (module M00115, partly present)
Step 1: L-Aspartate <=> Iminoaspartate. L-Aspartate + Oxygen <=> Iminoaspartate + Hydrogen peroxide (R00481, EC 1.4.3.16). Catalysed by L-aspartate oxidase: LQG66_08140, LQG66_13950.
Step 2: Iminoaspartate <=> Quinolinate. Quinolinate + 2 H2O + Orthophosphate <=> Iminoaspartate + Glycerone phosphate (R04292, EC 2.5.1.72). Catalysed by quinolinate synthase: nadA (LQG66_08145).
Step 3: Quinolinate <=> Nicotinate D-ribonucleotide. Nicotinate D-ribonucleotide + Diphosphate + CO2 <=> Quinolinate + 5-Phospho-alpha-D-ribose 1-diphosphate (R03348, EC 2.4.2.19). Catalysed by nicotinate-nucleotide pyrophosphorylase (carboxylating): nadC (LQG66_08135).
Step 4: Nicotinate D-ribonucleotide <=> Deamino-NAD+. Reaction R03005.
Step 5: Deamino-NAD+ <=> NAD+. ATP + Deamino-NAD+ + Ammonia <=> AMP + Diphosphate + NAD+ (R00189, EC 6.3.1.5). Catalysed by NAD+ synthase: LQG66_00735.

Pantothenate biosynthesis, valine/L-aspartate => pantothenate (module M00119, partly present)
Step 1: L-Valine <=> 3-Methyl-2-oxobutanoic acid. Reaction R01214 (LQG66_26535, LQG66_30815), as in step 5 of module M00019.
Step 2: 3-Methyl-2-oxobutanoic acid <=> 2-Dehydropantoate. 5,10-Methylenetetrahydrofolate + 3-Methyl-2-oxobutanoic acid + H2O <=> Tetrahydrofolate + 2-Dehydropantoate (R01226, EC 2.1.2.11). Catalysed by 3-methyl-2-oxobutanoate hydroxymethyltransferase: panB (LQG66_02565).
Step 3: 2-Dehydropantoate <=> (R)-Pantoate. (R)-Pantoate + NADP+ <=> 2-Dehydropantoate + NADPH + H+ (R02472, EC 1.1.1.169). Catalysed by 2-dehydropantoate 2-reductase: LQG66_01235, panE (LQG66_22085).
Step 4: New starting compound: L-Aspartate <=> beta-Alanine. Reaction R00489.
Step 5: (R)-Pantoate + beta-Alanine <=> Pantothenate. ATP + (R)-Pantoate + beta-Alanine <=> AMP + Diphosphate + Pantothenate (R02473, EC 6.3.2.1). Catalysed by pantoate--beta-alanine ligase: panC (LQG66_08260).

Pyridoxal phosphate biosynthesis, erythrose-4P => pyridoxal-P (module M00124, partly present)
Step 1: D-Erythrose 4-phosphate <=> 4-Phospho-D-erythronate. Reaction R01825.
Step 2: 4-Phospho-D-erythronate <=> 2-Oxo-3-hydroxy-4-phosphobutanoate. Reaction R04210.
Step 3: 2-Oxo-3-hydroxy-4-phosphobutanoate <=> O-Phospho-4-hydroxy-L-threonine. O-Phospho-4-hydroxy-L-threonine + 2-Oxoglutarate <=> 2-Oxo-3-hydroxy-4-phosphobutanoate + L-Glutamate (R05085, EC 2.6.1.52). Catalysed by phosphoserine aminotransferase: LQG66_31290.
Step 4: O-Phospho-4-hydroxy-L-threonine <=> 2-Amino-3-oxo-4-phosphonooxybutyrate. O-Phospho-4-hydroxy-L-threonine + NAD+ <=> 2-Amino-3-oxo-4-phosphonooxybutyrate + NADH + H+ (R05681, EC 1.1.1.262). Catalysed by 4-hydroxythreonine-4-phosphate dehydrogenase: pdxA (LQG66_02845), pdxA (LQG66_16770).
Step 5: 2-Amino-3-oxo-4-phosphonooxybutyrate <=> 3-Amino-2-oxopropyl phosphate. 2-Amino-3-oxo-4-phosphonooxybutyrate <=> 3-Amino-2-oxopropyl phosphate + CO2 (R07406, EC 1.1.1.262). Catalysed by 4-hydroxythreonine-4-phosphate dehydrogenase: pdxA.
Step 6: 3-Amino-2-oxopropyl phosphate <=> Pyridoxine phosphate. Reaction R05838.
Step 7: Pyridoxine phosphate <=> Pyridoxal phosphate. Pyridoxine phosphate + Oxygen <=> Hydrogen peroxide + Pyridoxal phosphate (R00278, EC 1.4.3.5). Catalysed by pyridoxamine 5'-phosphate oxidase: pdxH (LQG66_13365).

Molybdenum cofactor biosynthesis, GTP => molybdenum cofactor (module M00880, partly present)
Step 1: GTP <=> (8S)-3',8-Cyclo-7,8-dihydroguanosine 5'-triphosphate. GTP + S-Adenosyl-L-methionine + Reduced acceptor <=> (8S)-3',8-Cyclo-7,8-dihydroguanosine 5'-triphosphate + 5'-Deoxyadenosine + L-Methionine + Acceptor (R09394, EC 4.1.99.22). Catalysed by GTP 3',8-cyclase: moaA (LQG66_00645).
Step 2: (8S)-3',8-Cyclo-7,8-dihydroguanosine 5'-triphosphate <=> Precursor Z. (8S)-3',8-Cyclo-7,8-dihydroguanosine 5'-triphosphate + H2O <=> Precursor Z + Diphosphate (R11372, EC 4.6.1.17). Catalysed by cyclic pyranopterin monophosphate synthase: moaC (LQG66_06625).
Step 3: Precursor Z <=> Molybdopterin. Precursor Z + 2 Thiocarboxy-[sulfur-carrier protein] <=> Molybdopterin + 2 Sulfur-carrier protein (R09395, EC 2.8.1.12). Catalysed by molybdopterin synthase catalytic subunit: LQG66_30710.
Step 4: Molybdopterin <=> Adenylated molybdopterin. ATP + Molybdopterin <=> Diphosphate + Adenylated molybdopterin (R09726, EC 2.7.7.75). Catalysed by molybdopterin adenylyltransferase: moaB (LQG66_14095).
Step 5: Adenylated molybdopterin <=> Molybdoenzyme molybdenum cofactor. Reaction R09735.

Proline metabolism (module M00972, partly present)
Step 1: L-Ornithine <=> L-Glutamate 5-semialdehyde. L-Ornithine + 2-Oxoglutarate <=> L-Glutamate 5-semialdehyde + L-Glutamate (R00667, EC 2.6.1.13). Catalysed by ornithine--oxo-acid transaminase: hpnO (LQG66_11200).
Step 2: L-Glutamate 5-semialdehyde <=> (S)-1-Pyrroline-5-carboxylate. L-Glutamate 5-semialdehyde <=> (S)-1-Pyrroline-5-carboxylate + H2O (R03314). Non-enzymatic.
Step 3: (S)-1-Pyrroline-5-carboxylate <=> L-Proline. L-Proline + NAD+ <=> (S)-1-Pyrroline-5-carboxylate + NADH + H+ (R01248, EC 1.5.1.2). Catalysed by pyrroline-5-carboxylate reductase: proC. Alternatively: Reaction R01251 (proC), as in step 4 of module M00015.
Step 4: L-Proline <=> (S)-1-Pyrroline-5-carboxylate. Reaction R01253 (putA), as in step 1 of module M00970.

Adenine ribonucleotide degradation, AMP => Urate (module M00958, partly present)
Step 1: AMP <=> IMP. Reaction R00181.
Step 2: IMP <=> Inosine. IMP + H2O <=> Inosine + Orthophosphate (R01126, EC 3.1.3.5). Catalysed by 5'-nucleotidase: LQG66_13265; 5'/3'-nucleotidase: surE (LQG66_06255).
Step 3: From the substrate of step 1: AMP <=> Adenosine. AMP + H2O <=> Adenosine + Orthophosphate (R00183, EC 3.1.3.5). Catalysed by 5'-nucleotidase: LQG66_13265; 5'/3'-nucleotidase: surE.
Step 4: Adenosine <=> Inosine. Adenosine + H2O <=> Inosine + Ammonia (R01560, EC 3.5.4.4). Catalysed by purine-nucleoside/S-methyl-5'-thioadenosine phosphorylase / adenosine deaminase: pgeF (LQG66_30970).
Step 5: Inosine <=> Hypoxanthine. Inosine + Orthophosphate <=> Hypoxanthine + alpha-D-Ribose 1-phosphate (R01863, EC 2.4.2.1). Catalysed by purine-nucleoside/S-methyl-5'-thioadenosine phosphorylase / adenosine deaminase: pgeF.
Step 6: Hypoxanthine <=> Xanthine. Reaction R01768 or R01769.
Step 7: Xanthine <=> Urate. Reaction R02103 or R02107.

GABA (gamma-Aminobutyrate) shunt (module M00027, partly present)
Step 1: L-Glutamate <=> 4-Aminobutanoate. Reaction R00261.
Step 2: 4-Aminobutanoate <=> Succinate semialdehyde. 4-Aminobutanoate + 2-Oxoglutarate <=> Succinate semialdehyde + L-Glutamate (R01648, EC 2.6.1.19). Catalysed by 4-aminobutyrate aminotransferase / (S)-3-amino-2-methylpropionate transaminase / 5-aminovalerate transaminase: gabT (LQG66_03290).
Step 3: Succinate semialdehyde <=> Succinate. Succinate semialdehyde + NAD+ + H2O <=> Succinate + NADH + H+ (R00713, EC 1.2.1.16). Catalysed by succinate-semialdehyde dehydrogenase / glutarate-semialdehyde dehydrogenase: LQG66_10885, LQG66_18450, LQG66_23545. Alternatively: Succinate semialdehyde + NADP+ + H2O <=> Succinate + NADPH + H+ (R00714, EC 1.2.1.16, 1.2.1.79). Catalysed by succinate-semialdehyde dehydrogenase / glutarate-semialdehyde dehydrogenase: LQG66_10885, LQG66_18450, LQG66_23545.

C10-C20 isoprenoid biosynthesis, bacteria (module M00364, partly present)
Step 1: Dimethylallyl diphosphate + Isopentenyl diphosphate <=> Geranyl diphosphate. Dimethylallyl diphosphate + Isopentenyl diphosphate <=> Diphosphate + Geranyl diphosphate (R01658, EC 2.5.1.1). Catalysed by farnesyl diphosphate synthase: LQG66_24265; geranylgeranyl diphosphate synthase, type II: LQG66_15985.
Step 2: Geranyl diphosphate + Isopentenyl diphosphate <=> trans,trans-Farnesyl diphosphate. Geranyl diphosphate + Isopentenyl diphosphate <=> Diphosphate + trans,trans-Farnesyl diphosphate (R02003, EC 2.5.1.10). Catalysed by farnesyl diphosphate synthase: LQG66_24265; geranylgeranyl diphosphate synthase, type II: LQG66_15985.
Step 3: trans,trans-Farnesyl diphosphate + Isopentenyl diphosphate <=> Geranylgeranyl diphosphate. trans,trans-Farnesyl diphosphate + Isopentenyl diphosphate <=> Diphosphate + Geranylgeranyl diphosphate (R02061, EC 2.5.1.29). Catalysed by geranylgeranyl diphosphate synthase, type II: LQG66_15985.

Guanine ribonucleotide biosynthesis, IMP => GDP,GTP (module M00050, partly present)
Step 1: IMP <=> Xanthosine 5'-phosphate. IMP + NAD+ + H2O <=> Xanthosine 5'-phosphate + NADH + H+ (R01130, EC 1.1.1.205). Catalysed by IMP dehydrogenase: guaB (LQG66_01635).
Step 2: Xanthosine 5'-phosphate <=> GMP. Reaction R01230 or R01231.
Step 3: GMP <=> GDP. ATP + GMP <=> ADP + GDP (R00332, EC 2.7.4.8). Catalysed by guanylate kinase: gmk (LQG66_02825).
Step 4: GDP <=> GTP. ATP + GDP <=> ADP + GTP (R00330, EC 2.7.4.6). Catalysed by nucleoside-diphosphate kinase: ndk.

Pyrimidine ribonucleotide biosynthesis, UMP => UDP/UTP,CDP/CTP (module M00052, partly present)
Step 1: UMP <=> UDP. ATP + UMP <=> ADP + UDP (R00158, EC 2.7.4.22). Catalysed by uridylate kinase: pyrH (LQG66_06785).
Step 2: UDP <=> UTP. ATP + UDP <=> ADP + UTP (R00156, EC 2.7.4.6). Catalysed by nucleoside-diphosphate kinase: ndk.
Step 3: UTP <=> CTP. Reaction R00571 or R00573.
Step 4: CTP <=> CDP. ATP + CDP <=> ADP + CTP (R00570, EC 2.7.4.6). Catalysed by nucleoside-diphosphate kinase: ndk.

C1-unit interconversion, prokaryotes (module M00140, partly present)
Step 1: Tetrahydrofolate <=> 5,10-Methylenetetrahydrofolate. Reaction R00945 (LQG66_07530), as in step 1 of module M00346.
Step 2: 5,10-Methylenetetrahydrofolate <=> 5,10-Methenyltetrahydrofolate. 5,10-Methylenetetrahydrofolate + NADP+ <=> 5,10-Methenyltetrahydrofolate + NADPH (R01220, EC 1.5.1.5). Catalysed by methylenetetrahydrofolate dehydrogenase (NADP+) / methenyltetrahydrofolate cyclohydrolase: folD (LQG66_22335).
Step 3: 5,10-Methenyltetrahydrofolate <=> 10-Formyltetrahydrofolate. 5,10-Methenyltetrahydrofolate + H2O <=> 10-Formyltetrahydrofolate + H+ (R01655, EC 3.5.4.9). Catalysed by methylenetetrahydrofolate dehydrogenase (NADP+) / methenyltetrahydrofolate cyclohydrolase: folD.
Step 4: 10-Formyltetrahydrofolate <=> Tetrahydrofolate. Reaction R00943.

Betaine degradation, bacteria, betaine => pyruvate (module M00975, partly present)
Step 1: Betaine <=> N,N-Dimethylglycine. Reaction R13016.
Step 2: N,N-Dimethylglycine <=> Sarcosine. Reaction R01564 or R01565 or R13028.
Step 3: Sarcosine <=> Glycine. Sarcosine + H2O + Oxygen <=> Glycine + Formaldehyde + Hydrogen peroxide (R00610, EC 1.5.3.1). Catalysed by sarcosine oxidase: solA (LQG66_13255).
Step 4: Glycine <=> L-Serine. Reaction R00945 (LQG66_07530), as in step 1 of module M00346.
Step 5: L-Serine <=> Pyruvate. L-Serine <=> Pyruvate + Ammonia (R00220, EC 4.3.1.19). Catalysed by threonine dehydratase: LQG66_04255, LQG66_16380, LQG66_33340, LQG66_35775.

Thiamine biosynthesis, archaea, AIR (+ NAD+) => TMP/TPP (module M00896, partly present)
Step 1: Glycine + NAD+ <=> ADP-5-ethyl-4-methylthiazole-2-carboxylate. Reaction R12026.
Step 2: ADP-5-ethyl-4-methylthiazole-2-carboxylate <=> 2-(2-Carboxy-4-methylthiazol-5-yl)ethyl phosphate. Reaction R10711.
Step 3: New starting compound: Aminoimidazole ribotide <=> 4-Amino-2-methyl-5-(phosphooxymethyl)pyrimidine. Aminoimidazole ribotide + S-Adenosyl-L-methionine <=> 4-Amino-2-methyl-5-(phosphooxymethyl)pyrimidine + 5'-Deoxyadenosine + L-Methionine + Formate + CO (R03472, EC 4.1.99.17). Catalysed by phosphomethylpyrimidine synthase: thiC (LQG66_32595).
Step 4: 4-Amino-2-methyl-5-(phosphooxymethyl)pyrimidine <=> 4-Amino-5-hydroxymethyl-2-methylpyrimidine diphosphate. ATP + 4-Amino-2-methyl-5-(phosphooxymethyl)pyrimidine <=> ADP + 4-Amino-5-hydroxymethyl-2-methylpyrimidine diphosphate (R04509, EC 2.7.4.7). Catalysed by hydroxymethylpyrimidine/phosphomethylpyrimidine kinase: thiD (LQG66_35570).
Step 5: 4-Amino-5-hydroxymethyl-2-methylpyrimidine diphosphate + 2-(2-Carboxy-4-methylthiazol-5-yl)ethyl phosphate <=> Thiamin monophosphate. Reaction R10712.
Step 6: Thiamin monophosphate <=> Thiamin diphosphate. ATP + Thiamin monophosphate <=> ADP + Thiamin diphosphate (R00617, EC 2.7.4.16). Catalysed by thiamine-monophosphate kinase: thiL (LQG66_07500).

Dimethylsulfoniopropionate (DMSP) degradation, demethylation pathway, DMSP => methanethiol (module M00990, partly present)
Step 1: S,S-Dimethyl-beta-propiothetin <=> 3-(Methylthio)propanoate. Reaction R10333.
Step 2: 3-(Methylthio)propanoate <=> 3-(Methylthio)propanoyl-CoA. ATP + 3-(Methylthio)propanoate + CoA <=> AMP + Diphosphate + 3-(Methylthio)propanoyl-CoA (R10820, EC 6.2.1.44). Catalysed by 3-(methylthio)propionyl---CoA ligase: LQG66_05340, LQG66_13395.
Step 3: 3-(Methylthio)propanoyl-CoA <=> 3-(Methylthio)acryloyl-CoA. 3-(Methylthio)propanoyl-CoA + Acceptor <=> 3-(Methylthio)acryloyl-CoA + Reduced acceptor (R11130, EC 1.3.99.41). Catalysed by 3-(methylsulfanyl)propanoyl-CoA dehydrogenase: LQG66_13170, LQG66_27445.
Step 4: 3-(Methylthio)acryloyl-CoA <=> Methanethiol + Acetaldehyde. 3-(Methylthio)acryloyl-CoA + 2 H2O <=> Acetaldehyde + Methanethiol + CoA + CO2 (R10936, EC 4.2.1.155). Catalysed by (methylthio)acryloyl-CoA hydratase: LQG66_19995.

Methionine degradation (module M00035, partly present)
Step 1: L-Methionine <=> S-Adenosyl-L-methionine. Orthophosphate + Diphosphate + S-Adenosyl-L-methionine <=> ATP + L-Methionine + H2O (R00177, EC 2.5.1.6). Catalysed by S-adenosylmethionine synthetase: metK (LQG66_35105).
Step 2: S-Adenosyl-L-methionine <=> S-Adenosyl-L-homocysteine. Reaction R04858.
Step 3: S-Adenosyl-L-homocysteine <=> L-Homocysteine. S-Adenosyl-L-homocysteine + H2O <=> Adenosine + L-Homocysteine (R00192, EC 3.13.2.1). Catalysed by adenosylhomocysteinase: ahcY (LQG66_35110).
Step 4: L-Serine + L-Homocysteine <=> L-Cystathionine. Reaction R01290.

GABA biosynthesis, eukaryotes, putrescine => GABA (module M00135, partly present)
Step 1: Putrescine <=> N-Acetylputrescine. Reaction R01156.
Step 2: N-Acetylputrescine <=> N4-Acetylaminobutanal. N-Acetylputrescine + H2O + Oxygen <=> N4-Acetylaminobutanal + Ammonia + Hydrogen peroxide (R04025, EC 1.4.3.4). Catalysed by monoamine oxidase: LQG66_22380.
Step 3: N4-Acetylaminobutanal <=> 4-Acetamidobutanoate. N4-Acetylaminobutanal + NAD+ + H2O <=> 4-Acetamidobutanoate + NADH + H+ (R05050, EC 1.2.1.3). Catalysed by aldehyde dehydrogenase (NAD+): LQG66_02915, LQG66_08375, LQG66_09470, LQG66_11955, LQG66_16785.
Step 4: 4-Acetamidobutanoate <=> 4-Aminobutanoate. Reaction R01987.

Guanine ribonucleotide degradation, GMP => Urate (module M00959, partly present)
Step 1: GMP <=> Guanosine. GMP + H2O <=> Guanosine + Orthophosphate (R01227, EC 3.1.3.5). Catalysed by 5'-nucleotidase: LQG66_13265; 5'/3'-nucleotidase: surE.
Step 2: Guanosine <=> Guanine. Guanosine + Orthophosphate <=> Guanine + alpha-D-Ribose 1-phosphate (R02147, EC 2.4.2.1). Catalysed by purine-nucleoside/S-methyl-5'-thioadenosine phosphorylase / adenosine deaminase: pgeF.
Step 3: Guanine <=> Xanthine. Reaction R01676.
Step 4: Xanthine <=> Urate. Reaction R02103 or R02107.

Further reactions
* Acetyl-CoA <=> Malonyl-CoA. ATP + Acetyl-CoA + HCO3- <=> ADP + Orthophosphate + Malonyl-CoA (R00742, EC 6.4.1.2). Catalysed by acetyl-CoA carboxylase carboxyl transferase subunit beta: accD (LQG66_22585).
* 3-Hydroxypropionyl-CoA <=> Propenoyl-CoA. 3-Hydroxypropionyl-CoA <=> Propenoyl-CoA + H2O (R03045, EC 4.2.1.17). Catalysed by enoyl-CoA hydratase: LQG66_11060; 3-hydroxyacyl-CoA dehydrogenase / enoyl-CoA hydratase / 3-hydroxybutyryl-CoA epimerase: LQG66_27455.
* Propenoyl-CoA <=> Propanoyl-CoA. Propanoyl-CoA + NADP+ <=> Propenoyl-CoA + NADPH + H+ (R00919, EC 1.3.1.-). Catalysed by acrylyl-CoA reductase (NADPH): LQG66_13940.
* Propanoyl-CoA <=> (S)-Methylmalonyl-CoA. ATP + Propanoyl-CoA + HCO3- <=> ADP + Orthophosphate + (S)-Methylmalonyl-CoA (R01859, EC 6.4.1.3). Catalysed by propionyl-CoA carboxylase alpha subunit: LQG66_08445.
* (S)-Methylmalonyl-CoA <=> (R)-Methylmalonyl-CoA. (R)-Methylmalonyl-CoA <=> (S)-Methylmalonyl-CoA (R02765, EC 5.1.99.1). Catalysed by methylmalonyl-CoA/ethylmalonyl-CoA epimerase: mce (LQG66_06925).
* Catechol <=> 2-Hydroxymuconate semialdehyde. Catechol + Oxygen <=> 2-Hydroxymuconate semialdehyde (R00816, EC 1.13.11.2). Catalysed by catechol 2,3-dioxygenase: LQG66_03450.
* 4-Methylcatechol <=> 2-Hydroxy-5-methyl-cis,cis-muconic semialdehyde. 4-Methylcatechol + Oxygen <=> 2-Hydroxy-5-methyl-cis,cis-muconic semialdehyde (R05295, EC 1.13.11.2). Catalysed by catechol 2,3-dioxygenase: LQG66_03450.
* 3-Oxo-OPC8-CoA <=> OPC6-CoA. OPC6-CoA + Acetyl-CoA <=> CoA + 3-Oxo-OPC8-CoA (R07891, EC 2.3.1.16). Catalysed by acetyl-CoA acyltransferase: LQG66_19880, LQG66_20140.
* 3-Oxo-OPC6-CoA <=> OPC4-CoA. OPC4-CoA + Acetyl-CoA <=> CoA + 3-Oxo-OPC6-CoA (R07895, EC 2.3.1.16). Catalysed by acetyl-CoA acyltransferase: LQG66_19880, LQG66_20140.
* 3-Oxo-OPC4-CoA <=> (+)-7-Isojasmonic acid CoA. (+)-7-Isojasmonic acid CoA + Acetyl-CoA <=> CoA + 3-Oxo-OPC4-CoA (R07899, EC 2.3.1.16). Catalysed by acetyl-CoA acyltransferase: LQG66_19880, LQG66_20140.
* 2-Oxoglutarate + Acetyl-CoA <=> (R)-2-Hydroxybutane-1,2,4-tricarboxylate. Acetyl-CoA + H2O + 2-Oxoglutarate <=> (R)-2-Hydroxybutane-1,2,4-tricarboxylate + CoA (R00271, EC 2.3.3.14). Catalysed by homocitrate synthase NifV: nifV (LQG66_34390).
* Acetoacetyl-CoA <=> (R)-3-Hydroxybutanoyl-CoA. (R)-3-Hydroxybutanoyl-CoA + NADP+ <=> Acetoacetyl-CoA + NADPH + H+ (R01977, EC 1.1.1.36). Catalysed by acetoacetyl-CoA reductase: LQG66_24305.
* (2S)-Ethylmalonyl-CoA <=> (2R)-Ethylmalonyl-CoA (R09979, EC 5.1.99.1). Catalysed by methylmalonyl-CoA/ethylmalonyl-CoA epimerase: mce.
* 2-Oxoglutarate <=> L-Glutamate. L-Glutamate + NADP+ + H2O <=> 2-Oxoglutarate + Ammonia + NADPH + H+ (R00248, EC 1.4.1.13, 1.4.1.3). Catalysed by glutamate dehydrogenase (NAD(P)+): LQG66_11900; glutamate synthase (NADPH) large chain: gltB (LQG66_29910); glutamate synthase (NADPH) small chain: LQG66_29905.
* 7,8-Dihydroneopterin <=> 6-(Hydroxymethyl)-7,8-dihydropterin. 7,8-Dihydroneopterin <=> Glycolaldehyde + 6-(Hydroxymethyl)-7,8-dihydropterin (R03504, EC 4.1.2.25). Catalysed by 7,8-dihydroneopterin aldolase/epimerase/oxygenase: folB (LQG66_10955).
* 6-(Hydroxymethyl)-7,8-dihydropterin <=> 6-Hydroxymethyl-7,8-dihydropterin diphosphate. ATP + 6-(Hydroxymethyl)-7,8-dihydropterin <=> AMP + 6-Hydroxymethyl-7,8-dihydropterin diphosphate (R03503, EC 2.7.6.3). Catalysed by 2-amino-4-hydroxy-6-hydroxymethyldihydropteridine diphosphokinase: folK (LQG66_10960).
* 6-(Hydroxymethyl)-7,8-dihydropterin <=> Dihydropteroate. 6-(Hydroxymethyl)-7,8-dihydropterin + 4-Aminobenzoate <=> Dihydropteroate + H2O (R03066, EC 2.5.1.15). Catalysed by dihydropteroate synthase: folP (LQG66_10950).
* 6-Hydroxymethyl-7,8-dihydropterin diphosphate <=> Dihydropteroate. 6-Hydroxymethyl-7,8-dihydropterin diphosphate + 4-Aminobenzoate <=> Diphosphate + Dihydropteroate (R03067, EC 2.5.1.15). Catalysed by dihydropteroate synthase: folP.
* 5-Methylthio-D-ribose <=> S-Methyl-5-thio-D-ribose 1-phosphate. ATP + 5-Methylthio-D-ribose <=> ADP + S-Methyl-5-thio-D-ribose 1-phosphate (R04143, EC 2.7.1.100). Catalysed by 5-methylthioribose kinase: mtnK (LQG66_06915).
* 5'-Methylthioadenosine <=> S-Methyl-5-thio-D-ribose 1-phosphate. 5'-Methylthioadenosine + Orthophosphate <=> Adenine + S-Methyl-5-thio-D-ribose 1-phosphate (R01402, EC 2.4.2.28). Catalysed by purine-nucleoside/S-methyl-5'-thioadenosine phosphorylase / adenosine deaminase: pgeF.
* S-Methyl-5-thio-D-ribose 1-phosphate <=> S-Methyl-5-thio-D-ribulose 1-phosphate (R04420, EC 5.3.1.23). Catalysed by methylthioribose-1-phosphate isomerase: mtnA (LQG66_26565).
* Cobalt-factor III <=> Cobalt-precorrin 4. S-Adenosyl-L-methionine + Cobalt-factor III + Reduced acceptor <=> S-Adenosyl-L-homocysteine + Cobalt-precorrin 4 + Acceptor (R11580, EC 2.1.1.272). Catalysed by precorrin-3B C17-methyltransferase / cobalt-factor III methyltransferase: cobJ (LQG66_36995).
* Cobalt-precorrin 4 <=> Cobalt-precorrin 5A. Cobalt-precorrin 4 + S-Adenosyl-L-methionine <=> Cobalt-precorrin 5A + S-Adenosyl-L-homocysteine (R05810, EC 2.1.1.271). Catalysed by precorrin-4/cobalt-precorrin-4 C11-methyltransferase: cobM (LQG66_37015).
* Cobalt-dihydro-precorrin 6 <=> Cobalt-precorrin 7. Cobalt-dihydro-precorrin 6 + S-Adenosyl-L-methionine <=> Cobalt-precorrin 7 + S-Adenosyl-L-homocysteine + CO2 (R07774, EC 2.1.1.196). Catalysed by precorrin-6B C5,15-methyltransferase / cobalt-precorrin-6B C5,C15-methyltransferase: cbiE (LQG66_37005).
* Cobalt-precorrin 7 <=> Cobalt-precorrin 8. Cobalt-precorrin 7 + S-Adenosyl-L-methionine <=> Cobalt-precorrin 8 + S-Adenosyl-L-homocysteine (R07775, EC 2.1.1.289). Catalysed by precorrin-6B C5,15-methyltransferase / cobalt-precorrin-6B C5,C15-methyltransferase: cbiE.
* trans-Anhydromevalonate 5-phosphate <=> Isopentenyl phosphate. trans-Anhydromevalonate 5-phosphate <=> Isopentenyl phosphate + CO2 (R12895, EC 4.1.1.126). Catalysed by flavin prenyltransferase: LQG66_17590.
* 5-Aminopentanoate <=> 5-Oxopentanoate. 5-Aminopentanoate + 2-Oxoglutarate <=> 5-Oxopentanoate + L-Glutamate (R02274, EC 2.6.1.48). Catalysed by 4-aminobutyrate aminotransferase / (S)-3-amino-2-methylpropionate transaminase / 5-aminovalerate transaminase: gabT.
* 5-Oxopentanoate <=> Glutarate. 5-Oxopentanoate + NAD+ + H2O <=> Glutarate + NADH + H+ (R02401, EC 1.2.1.20). Catalysed by succinate-semialdehyde dehydrogenase / glutarate-semialdehyde dehydrogenase: LQG66_10885, LQG66_18450, LQG66_23545.
* Glutaryl-CoA <=> Crotonoyl-CoA. Glutaryl-CoA + Electron-transferring flavoprotein <=> Crotonoyl-CoA + Reduced electron-transferring flavoprotein + CO2 (R02488, EC 1.3.8.6). Catalysed by glutaryl-CoA dehydrogenase: LQG66_13415.
* Precorrin 3A <=> Precorrin 3B. Precorrin 3A + Oxygen + NADH + H+ <=> Precorrin 3B + NAD+ + H2O (R05217, EC 1.14.13.83). Catalysed by precorrin-3B synthase: cobG (LQG66_36980).
* Precorrin 3B <=> Precorrin 4. S-Adenosyl-L-methionine + Precorrin 3B <=> S-Adenosyl-L-homocysteine + Precorrin 4 (R05180, EC 2.1.1.131). Catalysed by precorrin-3B C17-methyltransferase / cobalt-factor III methyltransferase: cobJ.
* Precorrin 4 <=> Precorrin 5. S-Adenosyl-L-methionine + Precorrin 4 <=> S-Adenosyl-L-homocysteine + Precorrin 5 (R05181, EC 2.1.1.133). Catalysed by precorrin-4/cobalt-precorrin-4 C11-methyltransferase: cobM.
* Precorrin 6Y <=> Precorrin 8X. 2 S-Adenosyl-L-methionine + Precorrin 6Y <=> 2 S-Adenosyl-L-homocysteine + Precorrin 8X + CO2 (R05149, EC 2.1.1.132). Catalysed by precorrin-6B C5,15-methyltransferase / cobalt-precorrin-6B C5,C15-methyltransferase: cbiE.
* Hydrogenobyrinate a,c diamide <=> Cob(II)yrinate a,c diamide. Hydrogenobyrinate a,c diamide + Cobalt ion + ATP + H2O <=> Cob(II)yrinate a,c diamide + Orthophosphate + ADP + H+ (R05227, EC 6.6.1.2). Catalysed by cobaltochelatase CobN: cobN (LQG66_36975); cobaltochelatase CobS: cobS (LQG66_24555); cobaltochelatase CobT: cobT (LQG66_24560).
* alpha-D-Glucose 6-phosphate <=> beta-D-Glucose 6-phosphate (R02739, EC 5.3.1.9). Catalysed by transaldolase / glucose-6-phosphate isomerase: LQG66_32080.
* 2-Phosphoglycolate <=> Glycolate. 2-Phosphoglycolate + H2O <=> Glycolate + Orthophosphate (R01334, EC 3.1.3.18). Catalysed by phosphoglycolate phosphatase: LQG66_06115.
* Glycolate + Oxygen <=> Glyoxylate + Hydrogen peroxide (R00475, EC 1.1.3.15). Catalysed by glycolate dehydrogenase iron-sulfur subunit: glcF (LQG66_30405).
* Glyoxylate + L-Glutamate <=> 2-Oxoglutarate + Glycine. Glycine + 2-Oxoglutarate <=> Glyoxylate + L-Glutamate (R00372, EC 2.6.1.44). Catalysed by alanine-glyoxylate transaminase / serine-glyoxylate transaminase / serine-pyruvate transaminase: LQG66_20895, LQG66_34910, LQG66_34915.
* Glyoxylate <=> Glycine. L-Alanine + Glyoxylate <=> Pyruvate + Glycine (R00369, EC 2.6.1.44). Catalysed by alanine-glyoxylate transaminase / serine-glyoxylate transaminase / serine-pyruvate transaminase: LQG66_20895, LQG66_34910, LQG66_34915.
* Hydroxypyruvate <=> D-Glycerate. D-Glycerate + NADP+ <=> Hydroxypyruvate + NADPH + H+ (R01392, EC 1.1.1.79, 1.1.1.81). Catalysed by glyoxylate/hydroxypyruvate reductase: LQG66_03300, LQG66_16855, LQG66_19020.
* Malonyl-[acp] methyl ester <=> 3-Ketoglutaryl-[acp] methyl ester. Malonyl-[acp] methyl ester + Malonyl-[acyl-carrier protein] <=> 3-Ketoglutaryl-[acp] methyl ester + CO2 + Acyl-carrier protein (R10115, EC 2.3.1.41). Catalysed by 3-oxoacyl-[acyl-carrier-protein] synthase I: fabB.
* Enoylglutaryl-[acp] methyl ester <=> Glutaryl-[acp] methyl ester. Enoylglutaryl-[acp] methyl ester + NADPH + H+ <=> Glutaryl-[acp] methyl ester + NADP+ (R10118, EC 1.3.1.10). Catalysed by enoyl-[acyl-carrier protein] reductase I: fabI.
* Glutaryl-[acp] methyl ester <=> 3-Ketopimeloyl-[acp] methyl ester. Glutaryl-[acp] methyl ester + Malonyl-[acyl-carrier protein] <=> 3-Ketopimeloyl-[acp] methyl ester + CO2 + Acyl-carrier protein (R10119, EC 2.3.1.41). Catalysed by 3-oxoacyl-[acyl-carrier-protein] synthase I: fabB.
* Enoylpimeloyl-[acp] methyl ester <=> Pimeloyl-[acyl-carrier protein] methyl ester. Enoylpimeloyl-[acp] methyl ester + NADPH + H+ <=> Pimeloyl-[acyl-carrier protein] methyl ester + NADP+ (R10122, EC 1.3.1.10). Catalysed by enoyl-[acyl-carrier protein] reductase I: fabI.
* D-Ribulose 1-phosphate <=> Glycerone phosphate. D-Ribulose 1-phosphate <=> Glycerone phosphate + Glycolaldehyde (R12696, EC 4.1.2.17). Catalysed by L-fuculose-phosphate aldolase: LQG66_00395.
* GTP <=> 2,5-Diamino-6-(5-phospho-D-ribosylamino)pyrimidin-4(3H)-one. GTP + 4 H2O <=> Formate + 2,5-Diamino-6-(5-phospho-D-ribosylamino)pyrimidin-4(3H)-one + 2 Orthophosphate (R00425, EC 3.5.4.25). Catalysed by 3,4-dihydroxy 2-butanone 4-phosphate synthase / GTP cyclohydrolase II: ribB (LQG66_13420).
* 2,5-Diamino-6-(5-phospho-D-ribosylamino)pyrimidin-4(3H)-one <=> 5-Amino-6-(5'-phosphoribosylamino)uracil. 2,5-Diamino-6-(5-phospho-D-ribosylamino)pyrimidin-4(3H)-one + H2O <=> 5-Amino-6-(5'-phosphoribosylamino)uracil + Ammonia (R03459, EC 3.5.4.26). Catalysed by diaminohydroxyphosphoribosylaminopyrimidine deaminase / 5-amino-6-(5-phosphoribosylamino)uracil reductase: ribD (LQG66_07520).
